# Cardiolipin Biosynthesis CL(15:1(11Z)/15:1(9Z)/15:1(9Z)/23:1(9Z)) (PW011925)

Organism: Saccharomyces cerevisiae S288C
Source: YMDB

## Reactions of these enzymes among the pathway's metabolites
1. PA(15:1(11Z)/15:1(9Z)) + Hydrogen Ion + Cytidine triphosphate => Pyrophosphate + CDP-DG(15:1(11Z)/15:1(9Z)); enzyme: Phosphatidate cytidylyltransferase (CDS1), Phosphatidate cytidylyltransferase, mitochondrial (TAM41)
2. CDP-DG(15:1(11Z)/15:1(9Z)) + Glycerol 3-phosphate => PGP(15:1(11Z)/15:1(9Z)) + Hydrogen Ion + Cytidine monophosphate; enzyme: CDP-diacylglycerol--glycerol-3-phosphate 3-phosphatidyltransferase (PGS1)
3. PGP(15:1(11Z)/15:1(9Z)) + Water => Phosphate + PG(15:1(11Z)/15:1(9Z)); enzyme: Phosphatidylglycerophosphatase GEP4, mitochondrial (GEP4)
4. PG(15:1(11Z)/15:1(9Z)) + CDP-DG(15:1(9Z)/23:1(9Z)) => Cytidine monophosphate + Hydrogen Ion + CL(15:1(11Z)/15:1(9Z)/15:1(9Z)/23:1(9Z)); enzyme: Cardiolipin synthase (CRD1)
5. CL(15:1(11Z)/15:1(9Z)/15:1(9Z)/23:1(9Z)) => 1-MLCL(0:0/16:0/16:0/16:0); enzyme: Cld1p (N1P9W4)
6. 2-MLCL(16:0/16:0/16:0/0:0) => CL(15:1(11Z)/15:1(9Z)/15:1(9Z)/23:1(9Z)); enzyme: Taz1p (N1NWI7)

## Proteins
Probable 1-acyl-sn-glycerol-3-phosphate acyltransferase (SLC1, YDL052C, P33333); Glycerol-3-phosphate O-acyltransferase 1 (GPT1, YBL011W, P32784); Glycerol-3-phosphate O-acyltransferase 2 (GPT2, YKR067W, P36148); Lysophospholipid acyltransferase (ALE1, YOR175C, Q08548); CDP-diacylglycerol--glycerol-3-phosphate 3-phosphatidyltransferase (PGS1, YCL004W, P25578); Phosphatidate cytidylyltransferase (CDS1, YBR029C, P38221); Cardiolipin synthase (CRD1, YDL142C, Q07560); Lipase 5 (TGL5, YOR081C, Q12043); Lipase 4 (TGL4, YKR089C, P36165); Phosphatidylglycerophosphatase GEP4, mitochondrial (GEP4, YHR100C, P38812); Taz1p (N1NWI7); Cld1p (N1P9W4); Mitochondrial distribution and morphology protein 35 (MDM35, YKL053C-A, O60200); Mitochondrial distribution and morphology protein 10 (MDM10, YAL010C, P18409); Maintenance of mitochondrial morphology protein 1 (MMM1, YLL006W, P41800); Mitochondrial distribution and morphology protein 34 (MDM34, YGL219C, P53083); Phosphatidate cytidylyltransferase, mitochondrial (TAM41, YGR046W, P53230); Protein UPS1, mitochondrial (UPS1, YLR193C, Q05776); Lysophosphatidic acid:oleoyl-CoA acyltransferase 1 (LOA1, YPR139C, Q06508); Mitochondrial distribution and morphology protein 12 (MDM12, YOL009C, Q92328)

## Metabolites
Coenzyme A; Glycerol 3-phosphate; Pyrophosphate; LPA(16:0/0:0); Cytidine triphosphate; Palmityl-CoA; Dihydroxyacetone phosphate; Cytidine monophosphate; NADPH; NADP; hexadec-2-enoyl-CoA; palmitoyl-CoA; hydron; water; phosphate; PA(16:0/16:1(9Z)); CL(15:1(11Z)/15:1(9Z)/15:1(9Z)/23:1(9Z)); 1-MLCL(0:0/16:0/16:0/16:0); 2-MLCL(16:0/16:0/16:0/0:0); CDP-DG(15:1(11Z)/15:1(9Z)); CDP-DG(15:1(9Z)/23:1(9Z)); PA(15:1(11Z)/15:1(9Z)); PGP(15:1(11Z)/15:1(9Z)); PG(15:1(11Z)/15:1(9Z)); Glycerone phosphate